Flavonoid, isoflavonoid, and polyphenol metabolism in Enterococcus faecalis TX0645
Subsystem of AGORA2 Enterococcus faecalis TX0645, a genome-scale metabolic model of Enterococcus faecalis TX0645, version 2.01. It holds 18 reactions and 18 genes.

- S-Adenosyl-L-methionine + zymosterol ⇌ S-Adenosyl-L-homocysteine + Fecosterol + H+ in the cytosol. S-Adenosyl-L-methionine:zymosterol C-methyltransferase, encoded by WP_002384508.1 or HMPREF9513_RS18585.
- S-Adenosyl-L-methionine + Cycloartenol ⇌ 24-Methylenecycloartanol + S-Adenosyl-L-homocysteine + H+ in the cytosol. S-Adenosyl-L-methionine: Cycloartenol Methyltransferase, encoded by HMPREF9513_RS18585 or WP_002384508.1.
- 16-Methoxy-2,3-dihydro-3-hydroxytabersonine + S-Adenosyl-L-methionine ⇌ S-Adenosyl-L-homocysteine + Deacetoxyvindoline + H+ in the cytosol. S-adenosyl-L-methionine:16-methoxy-2,3-dihydro-3-hydroxytabersonine N-methyltransferase, encoded by HMPREF9513_RS08835 or WP_002287874.1.
- S-Adenosyl-L-methionine + Apigenin ⇌ Acacetin + S-Adenosyl-L-homocysteine + H+ in the cytosol. S-Adenosyl-L-methionine:5,7,4-trihydroxyflavone 4-O-methyltransferase, encoded by HMPREF9513_RS16980 or WP_002391607.1.
- Deoxylimonate + H2O ⇌ Deoxylimononic acid D-ring-lactone + H+ in the cytosol. Deoxylimonate A-ring-lactonohydrolase, encoded by HMPREF9513_RS16670.
- Caffeoyl-CoA + Pelargonidin 3,5-di-beta-D-glucoside ⇌ CoA + H+ + Pelargonidin 3-glucoside 5-caffeoylglucoside in the cytosol. hydroxycinnamoyl-CoA:anthocyanidin 3,5-diglucoside 5-O-glucoside-6-O-hydroxycinnamoyltransferase, encoded by HMPREF9513_RS04635.
- Caffeoyl-CoA + Delphinidin 3,5-diglucoside ⇌ CoA + Delphinidin 3-glucoside 5-caffoyl-glucoside + H+ in the cytosol. hydroxycinnamoyl-CoA:anthocyanidin 3,5-diglucoside 5-O-glucoside-6-O-hydroxycinnamoyltransferase, encoded by HMPREF9513_RS04635.
- 4-coumaroyl-CoA(4-) + Pelargonidin 3,5-di-beta-D-glucoside ⇌ Pelargonidin 3-O-beta-D-glucoside 5-O-(6-coumaroyl-beta-D-glucoside) + CoA in the cytosol. hydroxycinnamoyl-CoA:anthocyanidin 3,5-diglucoside 5-O-glucoside-6-O-hydroxycinnamoyltransferase, encoded by HMPREF9513_RS04635.
- 4-coumaroyl-CoA(4-) + Delphinidin 3,5-diglucoside ⇌ Delphinidin 3-O-beta-D-glucoside 5-O-(6-coumaroyl-beta-D-glucoside) + CoA in the cytosol. hydroxycinnamoyl-CoA:anthocyanidin 3,5-diglucoside 5-O-glucoside-6-O-hydroxycinnamoyltransferase, encoded by HMPREF9513_RS04635.
- Caffeoyl-CoA + Cyanin ⇌ Cyanidin 3-glucoside 5-caffeoylglucoside + CoA + H+ in the cytosol. hydroxycinnamoyl-CoA:anthocyanidin 3,5-diglucoside 5-O-glucoside-6-O-hydroxycinnamoyltransferase, encoded by HMPREF9513_RS04635.
- 4-coumaroyl-CoA(4-) + Cyanin ⇌ Cyanidin 3-O-beta-D-glucoside 5-O-(6-coumaroyl-beta-D-glucoside) + CoA in the cytosol. hydroxycinnamoyl-CoA:anthocyanidin 3,5-diglucoside 5-O-glucoside-6-O-hydroxycinnamoyltransferase, encoded by HMPREF9513_RS04635.
- NAD+ + (R)-Mandelate ⇌ Benzoylformate + H+ + NADH in the cytosol. (R)-mandelate:NAD+ 2-oxidoreductase, encoded by HMPREF9513_RS08020 or WP_002381968.1.
- H2O + NAD+ + (R)-(+)-Citronellal ⇌ Citronellate + 2 H+ + NADH in the cytosol. (R)-(+)-Citronellal:NAD+ Oxidoreductase, encoded by HMPREF9513_RS08020 or WP_002381968.1.
- H2O + NAD+ + (S)-3,7-Dimethyloct-6-enal ⇌ Citronellate + 2 H+ + NADH in the cytosol. (S)-(-)-Citronellal:NAD+ Oxidoreductase, encoded by WP_002381968.1 or HMPREF9513_RS08020.
- NADP+ + Thiomorpholine 3-carboxylate ⇌ 3,4-Dehydrothiomorpholine-3-carboxylate + H+ + NADPH in the cytosol. thiomorpholine-3-carboxylate:NADP+ 5,6-oxidoreductase, encoded by WP_002357432.1 or WP_002409415.1.
- NAD+ + Thiomorpholine 3-carboxylate ⇌ 3,4-Dehydrothiomorpholine-3-carboxylate + H+ + NADH in the cytosol. thiomorpholine-3-carboxylate:NAD+ 5,6-oxidoreductase, encoded by WP_002409415.1 or WP_002357432.1.
- Violaxanthin ⇌ Neoxanthin in the cytosol. violaxanthin-neoxanthin isomerase (epoxide-opening), encoded by WP_002409689.1 or WP_002379946.1 or HMPREF9513_RS16940 or WP_002380883.1 or WP_002409492.1 or WP_002359138.1.
- 9-cis-Neoxanthin ⇌ 9-cis-Violaxanthin in the cytosol. violaxanthin-neoxanthin isomerase (epoxide-opening), encoded by WP_002380883.1 or HMPREF9513_RS16940 or WP_002409492.1 or WP_002409689.1 or WP_002379946.1 or WP_002359138.1.